86332.0 (lanl/friendlyNets): Exchange and demand reactions
Organism: Mogibacterium pumilum
76 reactions.

Boundary reactions, extracellular space, both ways: Pb; L-alanylglycine; ala-L-Thr-L; ala-L-glu-L; Cd2+; Cu2+; L-Leucine; H+; chromate; Cys-Gly; K+; Gly-Met; Phosphate; Zn2+; ala-L-asp-L; Gly-Phe; L-Glutamate; GABA; Spermidine; Carnitine; Gly-Cys; Putrescine; Gly-Gln; Glycine; Na+; Fe2+; BET; Gly-Tyr; L-Proline; Hg2+; Ala-Leu; gly-asp-L; gly-pro-L; Sulfate; Gly-Leu; L-Isoleucine; BIOT; Choline; gly-glu-L; Ala-Gln; Uracil; L-Glutamine; met-L-ala-L; L-Valine; gly-asn-L; Ala-His; Cl-; H2O; Mg; fe3; CO2.

Boundary reactions, cytosol, leaves the system: Biomass; glycogen(n-1); S-Adenosyl-4-methylthio-2-oxobutanoate.

Boundary reactions, extracellular space, enters the system: L-Lysine; NADP; CMP; Thiamin; Mn2+; Folate; dATP; L-Tryptophan; Triphosphate; GSH; Co2+; Ca2+; CoA; GTP; 8-Amino-7-oxononanoate; Heme; Glycogen; L-Arginine; S-Adenosyl-L-methionine; 4-Hydroxybenzoate; 1,2-Diacyl-sn-glycerol dioctadecanoyl.

Boundary reactions, extracellular space, leaves the system: 7-8-Diaminononanoate.